consensus_com (YunliEricHsieh/IMIC): Reactions with no subsystem (part 93 of 162)
Organism: an organism or community that the file does not name
46886 reactions and 11786 genes.

25485. MNXR191429_c8_r
   MNXM1 + MNXM738702 + MNXM734122 → MNXM5 + MNXM733896  (cytosol_8)
   Genes: HLX50_09400

25486. MNXR152668_c8_r
   MNXM5 + MNXM735183 → MNXM1 + MNXM738702 + MNXM3491  (cytosol_8)
   Genes: HLX50_10105

25487. MNXR152945_c8_r
   MNXM1 + MNXM738702 + MNXM737266 → H2O + MNXM5 + MNXM473  (cytosol_8)
   Genes: HLX50_05355 or HLX50_09775 or HLX50_10420 or HLX50_18945 or HLX50_19225

25488. MNXR94949_c8_r
   MNXM5 + MNXM6557 → MNXM1 + MNXM738702 + MNXM6840  (cytosol_8)
   Genes: HLX50_10105

25489. MNXR147597_c8_r
   MNXM1 + MNXM738702 + MNXM732881 → MNXM5 + MNXM1118  (cytosol_8)
   Genes: HLX50_09540 or HLX50_09810

25490. MNXR135778_c8_r
   MNXM5 + MNXM5679 → MNXM1 + MNXM738702 + MNXM5959  (cytosol_8)
   Genes: HLX50_04290

25491. MNXR107603_c8_r
   MNXM1 + MNXM738702 + MNXM858 → MNXM5 + MNXM880  (cytosol_8)
   Genes: HLX50_09540 or HLX50_09810

25492. MNXR135780_c8_r
   MNXM5 + MNXM1469 → MNXM1 + MNXM738702 + MNXM5960  (cytosol_8)
   Genes: HLX50_04290

25493. MNXR107662_c8_r
   MNXM1 + MNXM738702 + MNXM518 → MNXM5 + MNXM1686  (cytosol_8)
   Genes: HLX50_09540 or HLX50_09810

25494. MNXR135782_c8_r
   MNXM5 + MNXM728537 → MNXM1 + MNXM738702 + MNXM728711  (cytosol_8)
   Genes: HLX50_04290

25495. MNXR95016_c8_r
   2 MNXM1 + MNXM738702 + MNXM735208 → H2O + MNXM5 + MNXM479  (cytosol_8)
   Genes: HLX50_05355 or HLX50_09775 or HLX50_10420 or HLX50_18945 or HLX50_19225

25496. MNXR108795_c8_r
   MNXM1 + MNXM10 + MNXM479 → MNXM8 + MNXM4964  (cytosol_8)
   Genes: HLX50_21315

25497. MNXR108795_c8
   MNXM8 + MNXM4964 → MNXM1 + MNXM10 + MNXM479  (cytosol_8)
   Genes: HLX50_21315

25498. MNXR107839_c8_r
   2 MNXM1 + MNXM10 + MNXM2422 → MNXM8 + H2O + MNXM2716  (cytosol_8)
   Genes: HLX50_05355 or HLX50_09775 or HLX50_10420 or HLX50_18945 or HLX50_19225

25499. MNXR107839_c8
   MNXM8 + H2O + MNXM2716 → 2 MNXM1 + MNXM10 + MNXM2422  (cytosol_8)
   Genes: HLX50_05355 or HLX50_09775 or HLX50_10420 or HLX50_18945 or HLX50_19225

25500. MNXR107840_c8_r
   2 MNXM1 + MNXM10 + MNXM730078 → MNXM8 + H2O + MNXM1593  (cytosol_8)
   Genes: HLX50_18945 or HLX50_19225

25501. MNXR107840_c8
   MNXM8 + H2O + MNXM1593 → 2 MNXM1 + MNXM10 + MNXM730078  (cytosol_8)
   Genes: HLX50_18945 or HLX50_19225

25502. MNXR147964_c8_r
   MNXM1 + MNXM10 + MNXM735455 → MNXM8 + MNXM1281  (cytosol_8)
   Genes: HLX50_10720

25503. MNXR147964_c8
   MNXM8 + MNXM1281 → MNXM1 + MNXM10 + MNXM735455  (cytosol_8)
   Genes: HLX50_10720

25504. MNXR95713_c8_r
   MNXM1 + MNXM10 + MNXM909 → MNXM8 + MNXM90191  (cytosol_8)
   Genes: HLX50_18905

25505. MNXR145755_c8
   MNXM8 + H2O → 2 MNXM1 + MNXM728294 + MNXM355  (cytosol_8)
   Genes: HLX50_19510 or HLX50_20915

25506. MNXR190714_c8_r
   MNXM1 + MNXM1101977 + MNXM408 → MNXM1103325 + MNXM124  (cytosol_8)
   Genes: HLX50_04535

25507. MNXR190714_c8
   MNXM1103325 + MNXM124 → MNXM1 + MNXM1101977 + MNXM408  (cytosol_8)
   Genes: HLX50_04535

25508. MNXR190692_c8_r
   MNXM1 + MNXM1101977 + MNXM6170 → MNXM1103325 + MNXM943  (cytosol_8)
   Genes: HLX50_04535

25509. MNXR190692_c8
   MNXM1103325 + MNXM943 → MNXM1 + MNXM1101977 + MNXM6170  (cytosol_8)
   Genes: HLX50_04535

25510. MNXR151529_c8_r
   2 MNXM1 + MNXM10 + MNXM268 → MNXM8 + H2O + MNXM741240  (cytosol_8)
   Genes: HLX50_12595 or HLX50_12600

25511. MNXR151529_c8
   MNXM8 + H2O + MNXM741240 → 2 MNXM1 + MNXM10 + MNXM268  (cytosol_8)
   Genes: HLX50_12595 or HLX50_12600

25512. MNXR100083_c8_r
   2 MNXM1 + MNXM10 + MNXM1312 → MNXM8 + H2O + MNXM1895  (cytosol_8)
   Genes: HLX50_05355 or HLX50_09775 or HLX50_10420 or HLX50_18945 or HLX50_19225

25513. MNXR100083_c8
   MNXM8 + H2O + MNXM1895 → 2 MNXM1 + MNXM10 + MNXM1312  (cytosol_8)
   Genes: HLX50_05355 or HLX50_09775 or HLX50_10420 or HLX50_18945 or HLX50_19225

25514. MNXR104876_c8_r
   2 MNXM1 + MNXM10 + MNXM738927 → MNXM8 + H2O + MNXM940  (cytosol_8)
   Genes: HLX50_05355 or HLX50_09775 or HLX50_10420 or HLX50_18945 or HLX50_19225

25515. MNXR101882_c8
   MNXM8 + MNXM3 → MNXM1 + MNXM5 + MNXM40333  (cytosol_8)
   Genes: HLX50_07260

25516. MNXR148007_c8_r
   2 MNXM1 + MNXM738702 + MNXM268 → H2O + MNXM5 + MNXM741240  (cytosol_8)
   Genes: HLX50_12595 or HLX50_12600

25517. MNXR135784_c8_r
   MNXM5 + MNXM162372 → MNXM1 + MNXM738702 + MNXM5961  (cytosol_8)
   Genes: HLX50_04290

25518. MNXR94831_c8_r
   2 MNXM1 + MNXM10 + MNXM645 → MNXM8 + H2O + MNXM1401  (cytosol_8)
   Genes: HLX50_05355 or HLX50_09775 or HLX50_10420 or HLX50_18945 or HLX50_19225

25519. MNXR94831_c8
   MNXM8 + H2O + MNXM1401 → 2 MNXM1 + MNXM10 + MNXM645  (cytosol_8)
   Genes: HLX50_05355 or HLX50_09775 or HLX50_10420 or HLX50_18945 or HLX50_19225

25520. MNXR105358_c8_r
   2 MNXM1 + MNXM10 + MNXM1572 → MNXM8 + H2O + MNXM305  (cytosol_8)
   Genes: HLX50_05355 or HLX50_09775 or HLX50_10420 or HLX50_18945 or HLX50_19225

25521. MNXR101668_c8
   MNXM8 + H2O + MNXM727276 + MNXM305 → MNXM1 + MNXM10 + MNXM60 + MNXM1106156  (cytosol_8)
   Genes: HLX50_05355 or HLX50_09775 or HLX50_10420 or HLX50_18945 or HLX50_19225

25522. MNXR151083_c8_r
   3 MNXM1 + MNXM10 + MNXM726803 → MNXM8 + H2O + MNXM730595  (cytosol_8)
   Genes: HLX50_05355 or HLX50_09775 or HLX50_10420 or HLX50_18945 or HLX50_19225

25523. MNXR151083_c8
   MNXM8 + H2O + MNXM730595 → 3 MNXM1 + MNXM10 + MNXM726803  (cytosol_8)
   Genes: HLX50_05355 or HLX50_09775 or HLX50_10420 or HLX50_18945 or HLX50_19225

25524. MNXR152688_c8_r
   2 MNXM1 + MNXM10 + MNXM727084 → MNXM8 + H2O + MNXM1107920  (cytosol_8)
   Genes: HLX50_05355 or HLX50_09775 or HLX50_10420 or HLX50_18945 or HLX50_19225

25525. MNXR152688_c8
   MNXM8 + H2O + MNXM1107920 → 2 MNXM1 + MNXM10 + MNXM727084  (cytosol_8)
   Genes: HLX50_05355 or HLX50_09775 or HLX50_10420 or HLX50_18945 or HLX50_19225

25526. MNXR192167_c8_r
   2 MNXM1 + MNXM10 + MNXM1107209 → MNXM8 + H2O + MNXM1174  (cytosol_8)
   Genes: HLX50_05355 or HLX50_09775 or HLX50_10420 or HLX50_18945 or HLX50_19225

25527. MNXR192167_c8
   MNXM8 + H2O + MNXM1174 → 2 MNXM1 + MNXM10 + MNXM1107209  (cytosol_8)
   Genes: HLX50_05355 or HLX50_09775 or HLX50_10420 or HLX50_18945 or HLX50_19225

25528. MNXR109041_c8_r
   MNXM1 + MNXM10 + MNXM3794 → MNXM8 + MNXM2673  (cytosol_8)
   Genes: HLX50_09400

25529. MNXR109041_c8
   MNXM8 + MNXM2673 → MNXM1 + MNXM10 + MNXM3794  (cytosol_8)
   Genes: HLX50_09400

25530. MNXR189056_c8_r
   MNXM1 + MNXM10 + MNXM1174 → MNXM8 + MNXM1103845  (cytosol_8)
   Genes: HLX50_21315

25531. MNXR189056_c8
   MNXM8 + MNXM1103845 → MNXM1 + MNXM10 + MNXM1174  (cytosol_8)
   Genes: HLX50_21315

25532. MNXR94833_c8_r
   MNXM1 + MNXM10 + MNXM1633 → MNXM8 + MNXM2931  (cytosol_8)
   Genes: HLX50_21315

25533. MNXR94833_c8
   MNXM8 + MNXM2931 → MNXM1 + MNXM10 + MNXM1633  (cytosol_8)
   Genes: HLX50_21315

25534. MNXR94840_c8_r
   2 MNXM1 + MNXM10 + MNXM3473 → MNXM8 + H2O + MNXM1633  (cytosol_8)
   Genes: HLX50_05355 or HLX50_09775 or HLX50_10420 or HLX50_18945 or HLX50_19225

25535. MNXR94840_c8
   MNXM8 + H2O + MNXM1633 → 2 MNXM1 + MNXM10 + MNXM3473  (cytosol_8)
   Genes: HLX50_05355 or HLX50_09775 or HLX50_10420 or HLX50_18945 or HLX50_19225

25536. MNXR94912_c8_r
   2 MNXM1 + MNXM10 + MNXM3287 → MNXM8 + H2O + MNXM4183  (cytosol_8)
   Genes: HLX50_05355 or HLX50_09775 or HLX50_10420 or HLX50_18945 or HLX50_19225

25537. MNXR94912_c8
   MNXM8 + H2O + MNXM4183 → 2 MNXM1 + MNXM10 + MNXM3287  (cytosol_8)
   Genes: HLX50_05355 or HLX50_09775 or HLX50_10420 or HLX50_18945 or HLX50_19225

25538. MNXR94928_c8_r
   2 MNXM1 + MNXM10 + MNXM730643 → MNXM8 + H2O + MNXM730543  (cytosol_8)
   Genes: HLX50_05355 or HLX50_09775 or HLX50_10420 or HLX50_18945 or HLX50_19225

25539. MNXR94928_c8
   MNXM8 + H2O + MNXM730543 → 2 MNXM1 + MNXM10 + MNXM730643  (cytosol_8)
   Genes: HLX50_05355 or HLX50_09775 or HLX50_10420 or HLX50_18945 or HLX50_19225

25540. MNXR149018_c8_r
   2 MNXM1 + MNXM10 + MNXM732179 → MNXM8 + H2O + MNXM1057  (cytosol_8)
   Genes: HLX50_05355 or HLX50_09775 or HLX50_10420 or HLX50_18945 or HLX50_19225

25541. MNXR149018_c8
   MNXM8 + H2O + MNXM1057 → 2 MNXM1 + MNXM10 + MNXM732179  (cytosol_8)
   Genes: HLX50_05355 or HLX50_09775 or HLX50_10420 or HLX50_18945 or HLX50_19225

25542. MNXR101326_c8_r
   2 MNXM1 + MNXM10 + MNXM91418 → MNXM8 + H2O + MNXM5416  (cytosol_8)
   Genes: HLX50_05355 or HLX50_09775 or HLX50_10420 or HLX50_18945 or HLX50_19225

25543. MNXR101326_c8
   MNXM8 + H2O + MNXM5416 → 2 MNXM1 + MNXM10 + MNXM91418  (cytosol_8)
   Genes: HLX50_05355 or HLX50_09775 or HLX50_10420 or HLX50_18945 or HLX50_19225

25544. MNXR109411_c8_r
   2 MNXM1 + MNXM10 + MNXM4764 → MNXM8 + H2O + MNXM5879  (cytosol_8)
   Genes: HLX50_05355 or HLX50_09775 or HLX50_10420 or HLX50_18945 or HLX50_19225

25545. MNXR109411_c8
   MNXM8 + H2O + MNXM5879 → 2 MNXM1 + MNXM10 + MNXM4764  (cytosol_8)
   Genes: HLX50_05355 or HLX50_09775 or HLX50_10420 or HLX50_18945 or HLX50_19225

25546. MNXR109444_c8_r
   MNXM1 + MNXM10 + MNXM2194 → MNXM8 + MNXM3180  (cytosol_8)
   Genes: HLX50_05355 or HLX50_09775 or HLX50_19225

25547. MNXR109444_c8
   MNXM8 + MNXM3180 → MNXM1 + MNXM10 + MNXM2194  (cytosol_8)
   Genes: HLX50_05355 or HLX50_09775 or HLX50_19225

25548. MNXR109445_c8_r
   2 MNXM1 + MNXM10 + MNXM2088 → MNXM8 + H2O + MNXM2194  (cytosol_8)
   Genes: HLX50_05355 or HLX50_09775 or HLX50_19225

25549. MNXR109445_c8
   MNXM8 + H2O + MNXM2194 → 2 MNXM1 + MNXM10 + MNXM2088  (cytosol_8)
   Genes: HLX50_05355 or HLX50_09775 or HLX50_19225

25550. MNXR109457_c8_r
   2 MNXM1 + MNXM10 + MNXM1468 → MNXM8 + H2O + MNXM1816  (cytosol_8)
   Genes: HLX50_05355 or HLX50_09775 or HLX50_10420 or HLX50_18945 or HLX50_19225

25551. MNXR109457_c8
   MNXM8 + H2O + MNXM1816 → 2 MNXM1 + MNXM10 + MNXM1468  (cytosol_8)
   Genes: HLX50_05355 or HLX50_09775 or HLX50_10420 or HLX50_18945 or HLX50_19225

25552. MNXR109469_c8_r
   MNXM1 + MNXM10 + MNXM1854 → MNXM8 + MNXM736417 + MNXM726899  (cytosol_8)
   Genes: HLX50_09540 or HLX50_09810

25553. MNXR109469_c8
   MNXM8 + MNXM736417 + MNXM726899 → MNXM1 + MNXM10 + MNXM1854  (cytosol_8)
   Genes: HLX50_09540 or HLX50_09810

25554. MNXR100670_c8_r
   2 MNXM1 + MNXM10 + MNXM5467 → MNXM8 + H2O + MNXM2927  (cytosol_8)
   Genes: HLX50_05355 or HLX50_09775 or HLX50_10420 or HLX50_18945 or HLX50_19225

25555. MNXR139353_c8
   H2O + MNXM2927 → MNXM1 + MNXM39 + MNXM727306  (cytosol_8)
   Genes: HLX50_16370 or HLX50_17350

25556. MNXR94839_c8_r
   2 MNXM1 + MNXM738702 + MNXM645 → H2O + MNXM5 + MNXM1401  (cytosol_8)
   Genes: HLX50_05355 or HLX50_09775 or HLX50_10420 or HLX50_18945 or HLX50_19225

25557. MNXR135788_c8_r
   MNXM5 + MNXM728703 → MNXM1 + MNXM738702 + MNXM5958  (cytosol_8)
   Genes: HLX50_04290

25558. MNXR108104_c8_r
   MNXM1 + MNXM738702 + MNXM153 → MNXM5 + MNXM988  (cytosol_8)
   Genes: HLX50_11865

25559. MNXR150752_c8_r
   MNXM5 + MNXM741742 → MNXM1 + MNXM738702 + MNXM725936  (cytosol_8)
   Genes: HLX50_05525 or HLX50_10105

25560. MNXR101979_c8_r
   MNXM1 + MNXM274 + MNXM1224 → MNXM1108016 + MNXM1531  (cytosol_8)
   Genes: HLX50_05020

25561. MNXR191146_c8
   MNXM1108016 + MNXM1105099 → MNXM1 + MNXM274 + MNXM7577  (cytosol_8)
   Genes: HLX50_05020

25562. MNXR109042_c8_r
   MNXM1 + MNXM738702 + MNXM3794 → MNXM5 + MNXM2673  (cytosol_8)
   Genes: HLX50_09400

25563. MNXR176056_c8_r
   MNXM5 + MNXM727159 → MNXM1 + MNXM738702 + MNXM727019  (cytosol_8)
   Genes: HLX50_04290

25564. MNXR94841_c8_r
   2 MNXM1 + MNXM738702 + MNXM3473 → H2O + MNXM5 + MNXM1633  (cytosol_8)
   Genes: HLX50_05355 or HLX50_09775 or HLX50_10420 or HLX50_18945 or HLX50_19225

25565. MNXR150756_c8_r
   MNXM5 + MNXM725916 → MNXM1 + MNXM738702 + MNXM725938  (cytosol_8)
   Genes: HLX50_05525 or HLX50_10105

25566. MNXR105380_c8_r
   2 MNXM1 + MNXM738702 + MNXM3287 → H2O + MNXM5 + MNXM4183  (cytosol_8)
   Genes: HLX50_05355 or HLX50_09775 or HLX50_10420 or HLX50_18945 or HLX50_19225

25567. MNXR94929_c8_r
   2 MNXM1 + MNXM738702 + MNXM730643 → H2O + MNXM5 + MNXM730543  (cytosol_8)
   Genes: HLX50_05355 or HLX50_09775 or HLX50_10420 or HLX50_18945 or HLX50_19225

25568. MNXR134493_c8_r
   MNXM1 + MNXM25 + MNXM731932 → MNXM732923 + MNXM65205  (cytosol_8)
   Genes: HLX50_02140

25569. MNXR134493_c8
   MNXM732923 + MNXM65205 → MNXM1 + MNXM25 + MNXM731932  (cytosol_8)
   Genes: HLX50_02140

25570. MNXR189541_c8_r
   MNXM1 + MNXM39 + MNXM1102965 → H2O + MNXM1103590  (cytosol_8)
   Genes: HLX50_08530 or HLX50_11260 or HLX50_17800

25571. MNXR189541_c8
   H2O + MNXM1103590 → MNXM1 + MNXM39 + MNXM1102965  (cytosol_8)
   Genes: HLX50_08530 or HLX50_11260 or HLX50_17800

25572. MNXR189060_c8
   MNXM1102965 → MNXM4269  (cytosol_8)
   Genes: HLX50_08530 or HLX50_11260 or HLX50_17800

25573. MNXR105370_c8
   MNXM4269 → H2O + MNXM397  (cytosol_8)
   Genes: HLX50_08530 or HLX50_11260 or HLX50_17800

25574. MNXR151842_c8
   3 H2O + MNXM397 → 2 MNXM1 + 3 MNXM9 + MNXM730300  (cytosol_8)
   Genes: HLX50_03205 or HLX50_03305

25575. MNXR109317_c8_r
   2 MNXM1 + MNXM738702 + MNXM2800 → H2O + MNXM5 + MNXM831  (cytosol_8)
   Genes: HLX50_05355 or HLX50_09775 or HLX50_10420 or HLX50_18945 or HLX50_19225

25576. MNXR109407_c8_r
   MNXM1 + MNXM738702 + MNXM831 → MNXM5 + MNXM1994  (cytosol_8)
   Genes: HLX50_09540 or HLX50_09810

25577. MNXR151668_c8_r
   5 MNXM1 + MNXM9 + MNXM40333 + MNXM741311 → H2O + MNXM3 + MNXM90960 + MNXM726058  (cytosol_8)
   Genes: HLX50_07725 and HLX50_09165

25578. MNXR111053_c8
   MNXM3 + MNXM60 + MNXM1105983 → MNXM1 + MNXM9 + MNXM40333 + MNXM728322  (cytosol_8)
   Genes: HLX50_23000

25579. MNXR109459_c8_r
   2 MNXM1 + MNXM738702 + MNXM3331 → H2O + MNXM5 + MNXM4077  (cytosol_8)
   Genes: HLX50_05355 or HLX50_07855 or HLX50_09775 or HLX50_10420 or HLX50_18945 or HLX50_19225

25580. MNXR95031_c8
   MNXM8 + H2O + MNXM4077 → 2 MNXM1 + MNXM10 + MNXM3331  (cytosol_8)
   Genes: HLX50_07855

25581. MNXR109761_c8_r
   MNXM1 + MNXM10 + MNXM1979 → MNXM8 + MNXM759  (cytosol_8)
   Genes: HLX50_04795

25582. MNXR95024_c8
   H2O + MNXM759 → MNXM9 + MNXM1802  (cytosol_8)
   Genes: HLX50_06850

25583. MNXR188678_c8
   MNXM9 + MNXM1101283 → MNXM1 + MNXM216 + MNXM1103205  (cytosol_8)
   Genes: HLX50_10965

25584. MNXR109642_c8_r
   MNXM1 + MNXM1104266 + MNXM1104318 → MNXM727276 + MNXM735308  (cytosol_8)
   Genes: HLX50_12035

25585. MNXR102241_c8
   MNXM727276 + MNXM735198 → MNXM1104266 + MNXM739676  (cytosol_8)
   Genes: HLX50_09930

25586. MNXR188216_c8_r
   H2O + MNXM1104266 + MNXM20 → MNXM1 + MNXM727276 + MNXM1104627  (cytosol_8)
   Genes: HLX50_12095

25587. MNXR109745_c8_r
   2 MNXM1 + MNXM738702 + MNXM6362 → H2O + MNXM5 + MNXM6361  (cytosol_8)
   Genes: HLX50_05355 or HLX50_07855 or HLX50_09775 or HLX50_10420 or HLX50_18945 or HLX50_19225

25588. MNXR109746_c8_r
   2 MNXM1 + MNXM738702 + MNXM4661 → H2O + MNXM5 + MNXM4040  (cytosol_8)
   Genes: HLX50_05355 or HLX50_07855 or HLX50_09775 or HLX50_10420 or HLX50_18945 or HLX50_19225

25589. MNXR94915_c8
   MNXM8 + H2O + MNXM4040 → 2 MNXM1 + MNXM10 + MNXM4661  (cytosol_8)
   Genes: HLX50_07855

25590. MNXR138038_c8_r
   MNXM1 + MNXM10 + MNXM1711 → MNXM8 + MNXM1670  (cytosol_8)
   Genes: HLX50_21315

25591. MNXR138038_c8
   MNXM8 + MNXM1670 → MNXM1 + MNXM10 + MNXM1711  (cytosol_8)
   Genes: HLX50_21315

25592. MNXR149285_c8_r
   MNXM1 + MNXM10 + MNXM732149 → MNXM8 + 2 MNXM726899  (cytosol_8)
   Genes: HLX50_09600

25593. MNXR149285_c8
   MNXM8 + 2 MNXM726899 → MNXM1 + MNXM10 + MNXM732149  (cytosol_8)
   Genes: HLX50_09600

25594. MNXR103375_c8_r
   2 MNXM1 + MNXM10 + MNXM2414 → MNXM8 + H2O + MNXM2149  (cytosol_8)
   Genes: HLX50_05355 or HLX50_09775 or HLX50_10420 or HLX50_18945 or HLX50_19225

25595. MNXR103375_c8
   MNXM8 + H2O + MNXM2149 → 2 MNXM1 + MNXM10 + MNXM2414  (cytosol_8)
   Genes: HLX50_05355 or HLX50_09775 or HLX50_10420 or HLX50_18945 or HLX50_19225

25596. MNXR110642_c8_r
   MNXM1 + MNXM10 + MNXM6043 → MNXM8 + MNXM6494  (cytosol_8)
   Genes: HLX50_21315

25597. MNXR110642_c8
   MNXM8 + MNXM6494 → MNXM1 + MNXM10 + MNXM6043  (cytosol_8)
   Genes: HLX50_21315

25598. MNXR110652_c8_r
   MNXM1 + MNXM10 + MNXM4972 → MNXM8 + MNXM4910  (cytosol_8)
   Genes: HLX50_21315

25599. MNXR110652_c8
   MNXM8 + MNXM4910 → MNXM1 + MNXM10 + MNXM4972  (cytosol_8)
   Genes: HLX50_21315

25600. MNXR191993_c8_r
   MNXM1 + MNXM10 + MNXM1105842 → MNXM8 + MNXM1104590  (cytosol_8)
   Genes: HLX50_09540 or HLX50_09810

25601. MNXR191993_c8
   MNXM8 + MNXM1104590 → MNXM1 + MNXM10 + MNXM1105842  (cytosol_8)
   Genes: HLX50_09540 or HLX50_09810

25602. MNXR110855_c8_r
   2 MNXM1 + MNXM10 + MNXM1475 → MNXM8 + H2O + MNXM2121  (cytosol_8)
   Genes: HLX50_09775 or HLX50_10420 or HLX50_18945

25603. MNXR110855_c8
   MNXM8 + H2O + MNXM2121 → 2 MNXM1 + MNXM10 + MNXM1475  (cytosol_8)
   Genes: HLX50_09775 or HLX50_10420 or HLX50_18945

25604. MNXR153353_c8_r
   MNXM1 + MNXM10 + MNXM733586 → MNXM8 + MNXM733956  (cytosol_8)
   Genes: HLX50_03500

25605. MNXR153353_c8
   MNXM8 + MNXM733956 → MNXM1 + MNXM10 + MNXM733586  (cytosol_8)
   Genes: HLX50_03500

25606. MNXR146313_c8_r
   MNXM10 + 2 MNXM739058 → MNXM1 + MNXM8 + 2 MNXM739110  (cytosol_8)
   Genes: HLX50_06455

25607. MNXR149288_c8_r
   MNXM1 + MNXM738702 + MNXM732149 → MNXM5 + 2 MNXM726899  (cytosol_8)
   Genes: HLX50_09600

25608. MNXR153351_c8_r
   MNXM1 + MNXM738702 + MNXM733586 → MNXM5 + MNXM733956  (cytosol_8)
   Genes: HLX50_03500

25609. MNXR111077_c8_r
   2 MNXM1 + MNXM738702 + MNXM726760 → H2O + MNXM5 + MNXM2283  (cytosol_8)
   Genes: HLX50_07855

25610. MNXR111076_c8
   MNXM8 + H2O + MNXM2283 → 2 MNXM1 + MNXM10 + MNXM726760  (cytosol_8)
   Genes: HLX50_07855

25611. MNXR144969_c8_r
   MNXM1 + MNXM10 + MNXM741253 → MNXM8 + MNXM731218  (cytosol_8)
   Genes: HLX50_09600 or HLX50_20965

25612. MNXR144969_c8
   MNXM8 + MNXM731218 → MNXM1 + MNXM10 + MNXM741253  (cytosol_8)
   Genes: HLX50_09600 or HLX50_20965

25613. MNXR111262_c8_r
   2 MNXM1 + MNXM10 + MNXM737 → MNXM8 + H2O + MNXM2483  (cytosol_8)
   Genes: HLX50_05355 or HLX50_09775 or HLX50_10420 or HLX50_18945 or HLX50_19225

25614. MNXR111262_c8
   MNXM8 + H2O + MNXM2483 → 2 MNXM1 + MNXM10 + MNXM737  (cytosol_8)
   Genes: HLX50_05355 or HLX50_09775 or HLX50_10420 or HLX50_18945 or HLX50_19225

25615. MNXR150036_c8_r
   MNXM1 + MNXM10 + MNXM1105119 → MNXM8 + MNXM1092989  (cytosol_8)
   Genes: HLX50_16000

25616. MNXR150036_c8
   MNXM8 + MNXM1092989 → MNXM1 + MNXM10 + MNXM1105119  (cytosol_8)
   Genes: HLX50_16000

25617. MNXR102437_c8_r
   MNXM1 + MNXM10 + MNXM161 → MNXM8 + MNXM454  (cytosol_8)
   Genes: HLX50_19120

25618. MNXR102438_c8
   MNXM735438 + MNXM454 → MNXM732620 + MNXM161  (cytosol_8)
   Genes: HLX50_19120

25619. MNXR122198_c8
   MNXM732620 + MNXM916 → H2O + MNXM792 + MNXM13  (cytosol_8)

25620. MNXR102437_c8
   MNXM8 + MNXM454 → MNXM1 + MNXM10 + MNXM161  (cytosol_8)
   Genes: HLX50_19120

25621. MNXR95733_c8_r
   2 MNXM1 + MNXM10 + MNXM1043 → MNXM8 + H2O + MNXM7260  (cytosol_8)
   Genes: HLX50_05355 or HLX50_09775 or HLX50_10420 or HLX50_18945 or HLX50_19225

25622. MNXR95733_c8
   MNXM8 + H2O + MNXM7260 → 2 MNXM1 + MNXM10 + MNXM1043  (cytosol_8)
   Genes: HLX50_05355 or HLX50_09775 or HLX50_10420 or HLX50_18945 or HLX50_19225

25623. MNXR190996_c8
   MNXM3 + MNXM727276 + MNXM1043 → MNXM1 + MNXM11 + MNXM728294 + MNXM1092836  (cytosol_8)
   Genes: HLX50_03260 or HLX50_14990 or HLX50_20295 or HLX50_22670

25624. MNXR148356_c8_r
   MNXM1 + MNXM733114 + MNXM728026 → MNXM1104274 + MNXM735038  (cytosol_8)
   Genes: HLX50_21855

25625. MNXR148356_c8
   MNXM1104274 + MNXM735038 → MNXM1 + MNXM733114 + MNXM728026  (cytosol_8)
   Genes: HLX50_21855

25626. MNXR148616_c8_r
   MNXM1 + MNXM91319 + MNXM741540 → H2O + MNXM740052  (cytosol_8)
   Genes: HLX50_12140

25627. MNXR148616_c8
   H2O + MNXM740052 → MNXM1 + MNXM91319 + MNXM741540  (cytosol_8)
   Genes: HLX50_12140

25628. MNXR111261_c8_r
   2 MNXM1 + MNXM738702 + MNXM737 → H2O + MNXM5 + MNXM2483  (cytosol_8)
   Genes: HLX50_07855

25629. MNXR111674_c8_r
   MNXM1 + MNXM1104266 + MNXM1104459 → MNXM727276 + MNXM738151  (cytosol_8)
   Genes: HLX50_12035

25630. MNXR189770_c8
   MNXM3 + MNXM727276 + MNXM737265 → MNXM11 + MNXM728294 + MNXM1104563  (cytosol_8)
   Genes: HLX50_03865 or HLX50_24290

25631. MNXR147173_c8
   MNXM3 + MNXM727276 + MNXM458 → MNXM1 + MNXM11 + MNXM728294 + MNXM1104300  (cytosol_8)
   Genes: HLX50_03260 or HLX50_14990 or HLX50_20295 or HLX50_22670

25632. MNXR95746_c8_r
   2 MNXM1 + MNXM738702 + MNXM383 → H2O + MNXM5 + MNXM518  (cytosol_8)
   Genes: HLX50_05355 or HLX50_09775 or HLX50_10420 or HLX50_18945 or HLX50_19225

25633. MNXR152863_c8_r
   MNXM1 + MNXM26 + MNXM732924 → MNXM418 + MNXM741486  (cytosol_8)
   Genes: HLX50_19445

25634. MNXR97007_c8
   MNXM418 + MNXM124865 → MNXM26 + MNXM738068  (cytosol_8)
   Genes: HLX50_19445

25635. MNXR111417_c8_r
   MNXM26 + MNXM738113 → MNXM1 + MNXM1104266 + MNXM5523  (cytosol_8)
   Genes: HLX50_15205 and HLX50_21835

25636. MNXR190492_c8_r
   MNXM1104266 + MNXM729595 → MNXM26 + MNXM1103802  (cytosol_8)
   Genes: HLX50_15205 and HLX50_21835

25637. MNXR106949_c8
   H2O + MNXM1103802 → MNXM1 + MNXM727276 + MNXM729595  (cytosol_8)
   Genes: HLX50_21835

25638. MNXR95735_c8_r
   2 MNXM1 + MNXM10 + MNXM402 → MNXM8 + H2O + MNXM11432  (cytosol_8)
   Genes: HLX50_05355 or HLX50_09775 or HLX50_10420 or HLX50_18945 or HLX50_19225

25639. MNXR95735_c8
   MNXM8 + H2O + MNXM11432 → 2 MNXM1 + MNXM10 + MNXM402  (cytosol_8)
   Genes: HLX50_05355 or HLX50_09775 or HLX50_10420 or HLX50_18945 or HLX50_19225

25640. MNXR95737_c8_r
   2 MNXM1 + MNXM10 + MNXM314 → MNXM8 + H2O + MNXM13002  (cytosol_8)
   Genes: HLX50_05355 or HLX50_09775 or HLX50_10420 or HLX50_18945 or HLX50_19225

25641. MNXR95737_c8
   MNXM8 + H2O + MNXM13002 → 2 MNXM1 + MNXM10 + MNXM314  (cytosol_8)
   Genes: HLX50_05355 or HLX50_09775 or HLX50_10420 or HLX50_18945 or HLX50_19225

25642. MNXR152954_c8_r
   2 MNXM1 + MNXM10 + MNXM3382 → MNXM8 + H2O + MNXM730613  (cytosol_8)
   Genes: HLX50_05355 or HLX50_09775 or HLX50_10420 or HLX50_18945 or HLX50_19225

25643. MNXR152954_c8
   MNXM8 + H2O + MNXM730613 → 2 MNXM1 + MNXM10 + MNXM3382  (cytosol_8)
   Genes: HLX50_05355 or HLX50_09775 or HLX50_10420 or HLX50_18945 or HLX50_19225

25644. MNXR95758_c8_r
   2 MNXM1 + MNXM10 + MNXM1653 → MNXM8 + H2O + MNXM8718  (cytosol_8)
   Genes: HLX50_05355 or HLX50_09775 or HLX50_10420 or HLX50_18945 or HLX50_19225

25645. MNXR95758_c8
   MNXM8 + H2O + MNXM8718 → 2 MNXM1 + MNXM10 + MNXM1653  (cytosol_8)
   Genes: HLX50_05355 or HLX50_09775 or HLX50_10420 or HLX50_18945 or HLX50_19225

25646. MNXR95759_c8_r
   2 MNXM1 + MNXM10 + MNXM7416 → MNXM8 + H2O + MNXM8711  (cytosol_8)
   Genes: HLX50_05355 or HLX50_09775 or HLX50_10420 or HLX50_18945 or HLX50_19225

25647. MNXR95759_c8
   MNXM8 + H2O + MNXM8711 → 2 MNXM1 + MNXM10 + MNXM7416  (cytosol_8)
   Genes: HLX50_05355 or HLX50_09775 or HLX50_10420 or HLX50_18945 or HLX50_19225

25648. MNXR95760_c8_r
   2 MNXM1 + MNXM10 + MNXM750 → MNXM8 + H2O + MNXM2705  (cytosol_8)
   Genes: HLX50_05355 or HLX50_09775 or HLX50_10420 or HLX50_18945 or HLX50_19225

25649. MNXR95760_c8
   MNXM8 + H2O + MNXM2705 → 2 MNXM1 + MNXM10 + MNXM750  (cytosol_8)
   Genes: HLX50_05355 or HLX50_09775 or HLX50_10420 or HLX50_18945 or HLX50_19225

25650. MNXR152922_c8_r
   MNXM1 + MNXM10 + MNXM20 → MNXM8 + MNXM733231  (cytosol_8)
   Genes: HLX50_20060

25651. MNXR152922_c8
   MNXM8 + MNXM733231 → MNXM1 + MNXM10 + MNXM20  (cytosol_8)
   Genes: HLX50_20060

25652. MNXR111769_c8_r
   MNXM1 + MNXM10 + MNXM20 → MNXM8 + MNXM1101251  (cytosol_8)
   Genes: HLX50_20060

25653. MNXR101898_c8
   MNXM8 + MNXM738702 → MNXM10 + MNXM5  (cytosol_8)
   Genes: HLX50_08820

25654. MNXR95106_c8_r
   MNXM1 + MNXM10 + MNXM6955 → MNXM8 + H2O + MNXM3196  (cytosol_8)
   Genes: HLX50_09275

25655. MNXR95106_c8
   MNXM8 + H2O + MNXM3196 → MNXM1 + MNXM10 + MNXM6955  (cytosol_8)
   Genes: HLX50_09275

25656. MNXR111837_c8_r
   2 MNXM1 + MNXM10 + MNXM5656 → MNXM8 + H2O + MNXM2968  (cytosol_8)
   Genes: HLX50_05355 or HLX50_09775 or HLX50_10420 or HLX50_18945 or HLX50_19225

25657. MNXR111837_c8
   MNXM8 + H2O + MNXM2968 → 2 MNXM1 + MNXM10 + MNXM5656  (cytosol_8)
   Genes: HLX50_05355 or HLX50_09775 or HLX50_10420 or HLX50_18945 or HLX50_19225

25658. MNXR111858_c8_r
   MNXM1 + MNXM10 + MNXM3835 → MNXM8 + MNXM6074  (cytosol_8)
   Genes: HLX50_21315

25659. MNXR111858_c8
   MNXM8 + MNXM6074 → MNXM1 + MNXM10 + MNXM3835  (cytosol_8)
   Genes: HLX50_21315

25660. MNXR111859_c8_r
   2 MNXM1 + MNXM10 + MNXM6085 → MNXM8 + H2O + MNXM3835  (cytosol_8)
   Genes: HLX50_05355 or HLX50_09775 or HLX50_10420 or HLX50_18945 or HLX50_19225

25661. MNXR111859_c8
   MNXM8 + H2O + MNXM3835 → 2 MNXM1 + MNXM10 + MNXM6085  (cytosol_8)
   Genes: HLX50_05355 or HLX50_09775 or HLX50_10420 or HLX50_18945 or HLX50_19225

25662. MNXR111862_c8_r
   MNXM1 + MNXM10 + MNXM6125 → MNXM8 + MNXM6882  (cytosol_8)
   Genes: HLX50_21315

25663. MNXR111862_c8
   MNXM8 + MNXM6882 → MNXM1 + MNXM10 + MNXM6125  (cytosol_8)
   Genes: HLX50_21315

25664. MNXR150234_c8_r
   2 MNXM1 + MNXM10 + MNXM726250 → MNXM8 + H2O + MNXM730481  (cytosol_8)
   Genes: HLX50_02045

25665. MNXR150234_c8
   MNXM8 + H2O + MNXM730481 → 2 MNXM1 + MNXM10 + MNXM726250  (cytosol_8)
   Genes: HLX50_02045

25666. MNXR195380_c8_r
   MNXM1 + MNXM10 + MNXM1137687 → MNXM8 + H2O + MNXM2779  (cytosol_8)
   Genes: HLX50_19225

25667. MNXR195380_c8
   MNXM8 + H2O + MNXM2779 → MNXM1 + MNXM10 + MNXM1137687  (cytosol_8)
   Genes: HLX50_19225

25668. MNXR94915_c8_r
   2 MNXM1 + MNXM10 + MNXM4661 → MNXM8 + H2O + MNXM4040  (cytosol_8)
   Genes: HLX50_07855

25669. MNXR106430_c8
   MNXM8 + H2O + MNXM310 → 2 MNXM1 + MNXM10 + MNXM23  (cytosol_8)
   Genes: HLX50_23930

25670. MNXR95031_c8_r
   2 MNXM1 + MNXM10 + MNXM3331 → MNXM8 + H2O + MNXM4077  (cytosol_8)
   Genes: HLX50_07855

25671. MNXR100066_c8
   MNXM8 + MNXM1277 → MNXM1 + MNXM10 + MNXM1024  (cytosol_8)
   Genes: HLX50_19075 or HLX50_20965 or HLX50_21475

25672. MNXR145928_c8
   MNXM1024 + MNXM1705 → MNXM256 + MNXM730605  (cytosol_8)
   Genes: HLX50_02745

25673. MNXR189782_c8
   MNXM727276 + MNXM730605 → MNXM1104266 + MNXM1277  (cytosol_8)
   Genes: HLX50_02750

25674. MNXR111670_c8_r
   MNXM1104266 + MNXM738155 → MNXM727276 + MNXM733979  (cytosol_8)
   Genes: HLX50_12035

25675. MNXR106887_c8
   MNXM3 + MNXM727276 + MNXM1107192 → MNXM9 + MNXM40333 + MNXM730062  (cytosol_8)
   Genes: HLX50_20955 and HLX50_20960

25676. MNXR190870_c8_r
   MNXM40333 + MNXM1102191 → MNXM3 + MNXM1103302  (cytosol_8)
   Genes: HLX50_07980

25677. MNXR135938_c8_r
   MNXM1103302 + MNXM5272 → MNXM66 + MNXM736330  (cytosol_8)
   Genes: HLX50_22010

25678. MNXR135829_c8
   MNXM66 + MNXM162484 → MNXM740696 + MNXM734212  (cytosol_8)
   Genes: HLX50_19505

25679. MNXR101146_c8
   H2O + MNXM734212 → MNXM1 + MNXM236 + MNXM66  (cytosol_8)
   Genes: HLX50_20050

25680. MNXR136195_c8_r
   MNXM1 + MNXM733032 + MNXM8675 → MNXM7696 + MNXM5258  (cytosol_8)
   Genes: HLX50_01535

25681. MNXR136195_c8
   MNXM7696 + MNXM5258 → MNXM1 + MNXM733032 + MNXM8675  (cytosol_8)
   Genes: HLX50_01535

25682. MNXR136196_c8_r
   MNXM1 + MNXM733032 + MNXM8674 → MNXM5258 + MNXM12742  (cytosol_8)
   Genes: HLX50_01535

25683. MNXR136196_c8
   MNXM5258 + MNXM12742 → MNXM1 + MNXM733032 + MNXM8674  (cytosol_8)
   Genes: HLX50_01535

25684. MNXR136197_c8_r
   MNXM1 + MNXM733032 + MNXM8673 → MNXM5258 + MNXM12741  (cytosol_8)
   Genes: HLX50_01535

25685. MNXR136197_c8
   MNXM5258 + MNXM12741 → MNXM1 + MNXM733032 + MNXM8673  (cytosol_8)
   Genes: HLX50_01535

25686. MNXR111838_c8_r
   2 MNXM1 + MNXM738702 + MNXM5656 → H2O + MNXM5 + MNXM2968  (cytosol_8)
   Genes: HLX50_05355 or HLX50_09775 or HLX50_10420 or HLX50_18945 or HLX50_19225

25687. MNXR149049_c8_r
   MNXM1 + MNXM29 + MNXM726965 → H2O + MNXM726749  (cytosol_8)
   Genes: HLX50_15100 or HLX50_22625

25688. MNXR112435_c8_r
   MNXM1 + MNXM10 + MNXM2593 → MNXM8 + MNXM738759  (cytosol_8)
   Genes: HLX50_09400

25689. MNXR112435_c8
   MNXM8 + MNXM738759 → MNXM1 + MNXM10 + MNXM2593  (cytosol_8)
   Genes: HLX50_09400

25690. MNXR109409_c8_r
   MNXM1 + MNXM10 + MNXM5312 → MNXM8 + MNXM729378  (cytosol_8)
   Genes: HLX50_21315

25691. MNXR109409_c8
   MNXM8 + MNXM729378 → MNXM1 + MNXM10 + MNXM5312  (cytosol_8)
   Genes: HLX50_21315

25692. MNXR109410_c8_r
   MNXM1 + MNXM10 + MNXM6216 → MNXM8 + MNXM5676  (cytosol_8)
   Genes: HLX50_21315

25693. MNXR109410_c8
   MNXM8 + MNXM5676 → MNXM1 + MNXM10 + MNXM6216  (cytosol_8)
   Genes: HLX50_21315

25694. MNXR191994_c8_r
   MNXM1 + MNXM10 + MNXM1105841 → MNXM8 + MNXM1104590  (cytosol_8)
   Genes: HLX50_09540 or HLX50_09810

25695. MNXR191994_c8
   MNXM8 + MNXM1104590 → MNXM1 + MNXM10 + MNXM1105841  (cytosol_8)
   Genes: HLX50_09540 or HLX50_09810

25696. MNXR173514_c8_r
   MNXM1 + MNXM10 + MNXM731842 → MNXM8 + MNXM1104590  (cytosol_8)
   Genes: HLX50_09540 or HLX50_09810

25697. MNXR173514_c8
   MNXM8 + MNXM1104590 → MNXM1 + MNXM10 + MNXM731842  (cytosol_8)
   Genes: HLX50_09540 or HLX50_09810

25698. MNXR173530_c8_r
   MNXM1 + MNXM10 + MNXM741255 → MNXM8 + MNXM731220  (cytosol_8)
   Genes: HLX50_09600 or HLX50_20965

25699. MNXR173530_c8
   MNXM8 + MNXM731220 → MNXM1 + MNXM10 + MNXM741255  (cytosol_8)
   Genes: HLX50_09600 or HLX50_20965

25700. MNXR114634_c8_r
   MNXM1 + MNXM10 + MNXM20 → MNXM8 + MNXM733230  (cytosol_8)
   Genes: HLX50_20060

25701. MNXR114634_c8
   MNXM8 + MNXM733230 → MNXM1 + MNXM10 + MNXM20  (cytosol_8)
   Genes: HLX50_20060

25702. MNXR112566_c8_r
   MNXM1 + MNXM10 + MNXM1854 → MNXM8 + MNXM2726  (cytosol_8)
   Genes: HLX50_09540 or HLX50_09810

25703. MNXR112566_c8
   MNXM8 + MNXM2726 → MNXM1 + MNXM10 + MNXM1854  (cytosol_8)
   Genes: HLX50_09540 or HLX50_09810

25704. MNXR109330_c8_r
   2 MNXM1 + MNXM10 + MNXM3479 → MNXM8 + H2O + MNXM2644  (cytosol_8)
   Genes: HLX50_05355 or HLX50_09775 or HLX50_10420 or HLX50_18945 or HLX50_19225

25705. MNXR109330_c8
   MNXM8 + H2O + MNXM2644 → 2 MNXM1 + MNXM10 + MNXM3479  (cytosol_8)
   Genes: HLX50_05355 or HLX50_09775 or HLX50_10420 or HLX50_18945 or HLX50_19225

25706. MNXR120890_c8_r
   MNXM1 + MNXM10 + MNXM163698 → MNXM8 + MNXM164260  (cytosol_8)
   Genes: HLX50_07270

25707. MNXR120890_c8
   MNXM8 + MNXM164260 → MNXM1 + MNXM10 + MNXM163698  (cytosol_8)
   Genes: HLX50_07270

25708. MNXR190509_c8_r
   MNXM1 + MNXM10 + MNXM1104266 → MNXM8 + MNXM727276 + MNXM75  (cytosol_8)
   Genes: HLX50_18905 and HLX50_09810 and HLX50_02020 and HLX50_09540 or HLX50_18905

25709. MNXR146487_c8
   MNXM3 + MNXM727276 + MNXM1212 → MNXM1 + MNXM11 + MNXM728294 + MNXM726805  (cytosol_8)
   Genes: HLX50_22670

25710. MNXR112153_c8_r
   MNXM1 + MNXM124865 + MNXM1454 → MNXM123  (cytosol_8)
   Genes: HLX50_02140 or HLX50_04245 or HLX50_08315

25711. MNXR106902_c8
   H2O + MNXM123 → MNXM1 + MNXM729302 + MNXM159 + MNXM124865  (cytosol_8)
   Genes: HLX50_02140 or HLX50_04245 or HLX50_08315

25712. MNXR152924_c8
   MNXM124865 + MNXM739517 → MNXM26 + MNXM123  (cytosol_8)
   Genes: HLX50_04245 or HLX50_08315

25713. MNXR96250_c8
   MNXM123 + MNXM289 → MNXM738804 + MNXM464  (cytosol_8)
   Genes: HLX50_04370

25714. MNXR101474_c8
   H2O + MNXM738804 → MNXM729302 + MNXM159 + MNXM652  (cytosol_8)
   Genes: HLX50_02140

25715. MNXR104383_c8
   MNXM652 + MNXM820 → MNXM1 + MNXM738804 + MNXM25  (cytosol_8)

25716. MNXR112467_c8_r
   MNXM1 + MNXM738702 + MNXM2593 → MNXM5 + MNXM738759  (cytosol_8)
   Genes: HLX50_09400

25717. MNXR173259_c8_r
   MNXM1 + MNXM738702 + MNXM1093495 → MNXM5 + MNXM3963  (cytosol_8)

25718. MNXR173177_c8_r
   MNXM3963 → MNXM1107753  (cytosol_8)
   Genes: HLX50_08055

25719. MNXR116013_c8_r
   MNXM1 + MNXM738702 + MNXM732880 → MNXM5 + MNXM1255  (cytosol_8)
   Genes: HLX50_09540 or HLX50_09810

25720. MNXR145204_c8_r
   MNXM1 + MNXM10 + MNXM305 → MNXM8 + MNXM1105919  (cytosol_8)
   Genes: HLX50_15575

25721. MNXR102527_c8
   MNXM8 + MNXM727604 → MNXM1 + MNXM10 + MNXM541  (cytosol_8)
   Genes: HLX50_19525 or HLX50_20060

25722. MNXR147627_c8_r
   MNXM1 + MNXM10 + MNXM727665 → MNXM8 + MNXM3413  (cytosol_8)
   Genes: HLX50_11870

25723. MNXR147627_c8
   MNXM8 + MNXM3413 → MNXM1 + MNXM10 + MNXM727665  (cytosol_8)
   Genes: HLX50_11870

25724. MNXR146428_c8_r
   2 MNXM1 + MNXM10 + MNXM740871 → MNXM8 + MNXM739345  (cytosol_8)
   Genes: HLX50_04270

25725. MNXR146428_c8
   MNXM8 + MNXM739345 → 2 MNXM1 + MNXM10 + MNXM740871  (cytosol_8)
   Genes: HLX50_04270

25726. MNXR100304_c8_r
   2 MNXM1 + MNXM10 + MNXM291 → MNXM8 + H2O + MNXM69  (cytosol_8)
   Genes: HLX50_10420 and HLX50_18945 and HLX50_07855

25727. MNXR145234_c8
   MNXM8 + 2 H2O + MNXM848 → MNXM1 + MNXM10 + MNXM733010  (cytosol_8)
   Genes: HLX50_11705

25728. MNXR108523_c8_r
   MNXM1 + MNXM738702 + MNXM727363 → MNXM5 + MNXM727373  (cytosol_8)
   Genes: HLX50_07075

25729. MNXR135851_c8_r
   MNXM1 + MNXM734941 + MNXM900 → H2O + MNXM147671  (cytosol_8)
   Genes: HLX50_20050

25730. MNXR135851_c8
   H2O + MNXM147671 → MNXM1 + MNXM734941 + MNXM900  (cytosol_8)
   Genes: HLX50_20050

25731. MNXR101162_c8_r
   2 MNXM1 + MNXM402 + MNXM66 → H2O + MNXM5461  (cytosol_8)
   Genes: HLX50_20050

25732. MNXR101162_c8
   H2O + MNXM5461 → 2 MNXM1 + MNXM402 + MNXM66  (cytosol_8)
   Genes: HLX50_20050

25733. MNXR101141_c8_r
   MNXM1 + MNXM402 + MNXM66 → H2O + MNXM1103432  (cytosol_8)
   Genes: HLX50_20050

25734. MNXR135865_c8_r
   2 MNXM1 + MNXM66 + MNXM65309 → H2O + MNXM5480  (cytosol_8)
   Genes: HLX50_20050

25735. MNXR135865_c8
   H2O + MNXM5480 → 2 MNXM1 + MNXM66 + MNXM65309  (cytosol_8)
   Genes: HLX50_20050

25736. MNXR135880_c8_r
   MNXM1 + MNXM402 + MNXM734941 → H2O + MNXM146494  (cytosol_8)
   Genes: HLX50_20050

25737. MNXR135880_c8
   H2O + MNXM146494 → MNXM1 + MNXM402 + MNXM734941  (cytosol_8)
   Genes: HLX50_20050

25738. MNXR135846_c8_r
   2 MNXM1 + MNXM66 + MNXM65309 → H2O + MNXM732146  (cytosol_8)
   Genes: HLX50_20050

25739. MNXR145467_c8_r
   MNXM1 + MNXM108 + MNXM734941 → H2O + MNXM34810  (cytosol_8)
   Genes: HLX50_20050

25740. MNXR145467_c8
   H2O + MNXM34810 → MNXM1 + MNXM108 + MNXM734941  (cytosol_8)
   Genes: HLX50_20050

25741. MNXR145465_c8_r
   2 MNXM1 + MNXM108 + MNXM66 → H2O + MNXM732966  (cytosol_8)
   Genes: HLX50_20050

25742. MNXR151466_c8
   MNXM727276 + MNXM732966 → MNXM1 + MNXM1106160 + MNXM66  (cytosol_8)
   Genes: HLX50_19505

25743. MNXR150904_c8_r
   MNXM1106160 + MNXM740696 → MNXM1 + MNXM727276 + MNXM728536  (cytosol_8)
   Genes: HLX50_10110

25744. MNXR135858_c8_r
   MNXM1 + MNXM1106891 + MNXM900 → H2O + MNXM147674  (cytosol_8)
   Genes: HLX50_20050

25745. MNXR135858_c8
   H2O + MNXM147674 → MNXM1 + MNXM1106891 + MNXM900  (cytosol_8)
   Genes: HLX50_20050

25746. MNXR100413_c8
   H2O + MNXM1106891 → MNXM1 + MNXM89612 + MNXM66  (cytosol_8)
   Genes: HLX50_08825

25747. MNXR135885_c8_r
   MNXM1 + MNXM402 + MNXM1106891 → H2O + MNXM146498  (cytosol_8)
   Genes: HLX50_20050

25748. MNXR135885_c8
   H2O + MNXM146498 → MNXM1 + MNXM402 + MNXM1106891  (cytosol_8)
   Genes: HLX50_20050

25749. MNXR135859_c8_r
   MNXM1 + MNXM236 + MNXM1106891 → H2O + MNXM147676  (cytosol_8)
   Genes: HLX50_20050

25750. MNXR135859_c8
   H2O + MNXM147676 → MNXM1 + MNXM236 + MNXM1106891  (cytosol_8)
   Genes: HLX50_20050

25751. MNXR135890_c8_r
   MNXM1 + MNXM236 + MNXM1106891 → H2O + MNXM146501  (cytosol_8)
   Genes: HLX50_20050

25752. MNXR135890_c8
   H2O + MNXM146501 → MNXM1 + MNXM236 + MNXM1106891  (cytosol_8)
   Genes: HLX50_20050

25753. MNXR135856_c8_r
   MNXM1 + MNXM1106891 + MNXM83847 → H2O + MNXM147677  (cytosol_8)
   Genes: HLX50_20050

25754. MNXR135856_c8
   H2O + MNXM147677 → MNXM1 + MNXM1106891 + MNXM83847  (cytosol_8)
   Genes: HLX50_20050

25755. MNXR135886_c8_r
   MNXM1 + MNXM314 + MNXM1106891 → H2O + MNXM146503  (cytosol_8)
   Genes: HLX50_20050

25756. MNXR135886_c8
   H2O + MNXM146503 → MNXM1 + MNXM314 + MNXM1106891  (cytosol_8)
   Genes: HLX50_20050

25757. MNXR135891_c8_r
   MNXM1 + MNXM1106891 + MNXM65309 → H2O + MNXM146500  (cytosol_8)
   Genes: HLX50_20050

25758. MNXR135891_c8
   H2O + MNXM146500 → MNXM1 + MNXM1106891 + MNXM65309  (cytosol_8)
   Genes: HLX50_20050

25759. MNXR135857_c8_r
   MNXM1 + MNXM108 + MNXM1106891 → H2O + MNXM147675  (cytosol_8)
   Genes: HLX50_20050

25760. MNXR135857_c8
   H2O + MNXM147675 → MNXM1 + MNXM108 + MNXM1106891  (cytosol_8)
   Genes: HLX50_20050

25761. MNXR101165_c8_r
   2 MNXM1 + MNXM108 + MNXM66 → H2O + MNXM5465  (cytosol_8)
   Genes: HLX50_20050

25762. MNXR101165_c8
   H2O + MNXM5465 → 2 MNXM1 + MNXM108 + MNXM66  (cytosol_8)
   Genes: HLX50_20050

25763. MNXR135888_c8_r
   MNXM1 + MNXM108 + MNXM1106891 → H2O + MNXM146342  (cytosol_8)
   Genes: HLX50_20050

25764. MNXR135888_c8
   H2O + MNXM146342 → MNXM1 + MNXM108 + MNXM1106891  (cytosol_8)
   Genes: HLX50_20050

25765. MNXR135850_c8_r
   MNXM1 + MNXM108 + MNXM734941 → H2O + MNXM6600  (cytosol_8)
   Genes: HLX50_20050

25766. MNXR135850_c8
   H2O + MNXM6600 → MNXM1 + MNXM108 + MNXM734941  (cytosol_8)
   Genes: HLX50_20050

25767. MNXR101167_c8_r
   2 MNXM1 + MNXM236 + MNXM66 → H2O + MNXM5481  (cytosol_8)
   Genes: HLX50_20050

25768. MNXR101167_c8
   H2O + MNXM5481 → 2 MNXM1 + MNXM236 + MNXM66  (cytosol_8)
   Genes: HLX50_20050

25769. MNXR135884_c8_r
   MNXM1 + MNXM734941 + MNXM65309 → H2O + MNXM146496  (cytosol_8)
   Genes: HLX50_20050

25770. MNXR135884_c8
   H2O + MNXM146496 → MNXM1 + MNXM734941 + MNXM65309  (cytosol_8)
   Genes: HLX50_20050

25771. MNXR146077_c8_r
   MNXM1 + MNXM236 + MNXM5481 → H2O + MNXM737491  (cytosol_8)
   Genes: HLX50_06685

25772. MNXR153311_c8
   MNXM1103718 + MNXM737491 → MNXM1 + MNXM11 + MNXM736454  (cytosol_8)
   Genes: HLX50_20115

25773. MNXR135881_c8_r
   MNXM1 + MNXM314 + MNXM734941 → H2O + MNXM3446  (cytosol_8)
   Genes: HLX50_20050

25774. MNXR135881_c8
   H2O + MNXM3446 → MNXM1 + MNXM314 + MNXM734941  (cytosol_8)
   Genes: HLX50_20050

25775. MNXR145469_c8_r
   MNXM1 + MNXM236 + MNXM734941 → H2O + MNXM34811  (cytosol_8)
   Genes: HLX50_20050

25776. MNXR145469_c8
   H2O + MNXM34811 → MNXM1 + MNXM236 + MNXM734941  (cytosol_8)
   Genes: HLX50_20050

25777. MNXR101146_c8_r
   MNXM1 + MNXM236 + MNXM66 → H2O + MNXM734212  (cytosol_8)
   Genes: HLX50_20050

25778. MNXR152960_c8_r
   MNXM1 + MNXM34810 + MNXM7493 → MNXM32178 + MNXM738204  (cytosol_8)
   Genes: HLX50_11650

25779. MNXR135731_c8
   MNXM738204 + MNXM734043 → MNXM1 + MNXM7493 + MNXM146342  (cytosol_8)
   Genes: HLX50_11650

25780. MNXR135731_c8_r
   MNXM1 + MNXM7493 + MNXM146342 → MNXM738204 + MNXM734043  (cytosol_8)
   Genes: HLX50_11650